A KEGG organism pathway
Organism: Proteus terrae subsp. cibarius (Prokaryotes > Bacteria > Enterobacteria > Proteus)
Derived from the reference map by orthology, which does not show that the pathway is active here.

Reaction sequence 1:
Step 1: Pyruvate => (S)-2-Acetolactate. (S)-2-Acetolactate + CO2 <=> 2 Pyruvate (R00226, EC 2.2.1.6). Catalysed by acetolactate synthase I/II/III large subunit: F9282_00900, ilvB (F9282_01780), alsS (F9282_10275); acetolactate synthase I/III small subunit: ilvN (F9282_01785); acetolactate synthase II small subunit: ilvM (F9282_00905).
Step 2: (S)-2-Acetolactate <=> 3-Hydroxy-3-methyl-2-oxobutanoic acid (R05071, EC 1.1.1.86). Catalysed by ketol-acid reductoisomerase: ilvC (F9282_00930).
Step 3: 3-Hydroxy-3-methyl-2-oxobutanoic acid => (R)-2,3-Dihydroxy-3-methylbutanoate. (R)-2,3-Dihydroxy-3-methylbutanoate + NADP+ <=> 3-Hydroxy-3-methyl-2-oxobutanoic acid + NADPH + H+ (R04440, EC 1.1.1.86). Catalysed by ketol-acid reductoisomerase: ilvC.
  Alternative to steps 2-3: (S)-2-Acetolactate => (R)-2,3-Dihydroxy-3-methylbutanoate. (R)-2,3-Dihydroxy-3-methylbutanoate + NADP+ <=> (S)-2-Acetolactate + NADPH + H+ (R04439, EC 1.1.1.86). Catalysed by ketol-acid reductoisomerase: ilvC.
Step 4: (R)-2,3-Dihydroxy-3-methylbutanoate => 3-Methyl-2-oxobutanoic acid. (R)-2,3-Dihydroxy-3-methylbutanoate <=> 3-Methyl-2-oxobutanoic acid + H2O (R04441, EC 4.2.1.9). Catalysed by dihydroxy-acid dehydratase: ilvD (F9282_00915).
Step 5: 3-Methyl-2-oxobutanoic acid <=> L-Valine. L-Valine + 2-Oxoglutarate <=> 3-Methyl-2-oxobutanoic acid + L-Glutamate (R01214, EC 2.6.1.42). Catalysed by branched-chain amino acid aminotransferase: ilvE (F9282_00910).
Step 6: New starting compound: 2-Oxobutanoate => (S)-2-Aceto-2-hydroxybutanoate. Pyruvate + 2-Oxobutanoate <=> (S)-2-Aceto-2-hydroxybutanoate + CO2 (R08648, EC 2.2.1.6). Catalysed by acetolactate synthase I/II/III large subunit: F9282_00900, ilvB, alsS; acetolactate synthase I/III small subunit: ilvN; acetolactate synthase II small subunit: ilvM.
Step 7: (S)-2-Aceto-2-hydroxybutanoate <=> (R)-3-Hydroxy-3-methyl-2-oxopentanoate (R05069, EC 1.1.1.86). Catalysed by ketol-acid reductoisomerase: ilvC.
Step 8: (R)-3-Hydroxy-3-methyl-2-oxopentanoate => (R)-2,3-Dihydroxy-3-methylpentanoate. (R)-2,3-Dihydroxy-3-methylpentanoate + NADP+ <=> (R)-3-Hydroxy-3-methyl-2-oxopentanoate + NADPH + H+ (R05068, EC 1.1.1.86). Catalysed by ketol-acid reductoisomerase: ilvC.
Step 9: (R)-2,3-Dihydroxy-3-methylpentanoate => (S)-3-Methyl-2-oxopentanoic acid. (R)-2,3-Dihydroxy-3-methylpentanoate <=> (S)-3-Methyl-2-oxopentanoic acid + H2O (R05070, EC 4.2.1.9). Catalysed by dihydroxy-acid dehydratase: ilvD.
Step 10: (S)-3-Methyl-2-oxopentanoic acid <=> L-Isoleucine. L-Isoleucine + 2-Oxoglutarate <=> (S)-3-Methyl-2-oxopentanoic acid + L-Glutamate (R02199, EC 2.6.1.42). Catalysed by branched-chain amino acid aminotransferase: ilvE.

Reaction sequence 2:
Step 1: Oxaloacetate + Acetyl-CoA => Citrate. Citrate + CoA <=> Acetyl-CoA + H2O + Oxaloacetate (R00351, EC 2.3.3.1). Catalysed by citrate synthase: F9282_04990.
Step 2: Citrate => Isocitrate. Citrate <=> cis-Aconitate + H2O (R01325, EC 4.2.1.3). Catalysed by aconitate hydratase: acnA (F9282_08925); aconitate hydratase 2 / 2-methylisocitrate dehydratase: acnB (F9282_13695). Then: Isocitrate <=> cis-Aconitate + H2O (R01900, EC 4.2.1.3). Catalysed by aconitate hydratase: acnA; aconitate hydratase 2 / 2-methylisocitrate dehydratase: acnB. Alternatively: Citrate <=> Isocitrate (R01324, EC 4.2.1.3). Catalysed by aconitate hydratase: acnA; aconitate hydratase 2 / 2-methylisocitrate dehydratase: acnB.
Step 3: Isocitrate => 2-Oxoglutarate. Isocitrate + NADP+ <=> Oxalosuccinate + NADPH + H+ (R01899, EC 1.1.1.42). Catalysed by isocitrate dehydrogenase: F9282_07695. Then: Oxalosuccinate <=> 2-Oxoglutarate + CO2 (R00268, EC 1.1.1.42). Catalysed by isocitrate dehydrogenase: F9282_07695. Alternatively: Isocitrate + NADP+ <=> 2-Oxoglutarate + CO2 + NADPH + H+ (R00267, EC 1.1.1.42). Catalysed by isocitrate dehydrogenase: F9282_07695.

Reaction sequence 3:
Step 1: L-Glutamate => N-Acetyl-L-glutamate. Acetyl-CoA + L-Glutamate <=> CoA + N-Acetyl-L-glutamate (R00259, EC 2.3.1.1). Catalysed by amino-acid N-acetyltransferase: F9282_15440.
Step 2: N-Acetyl-L-glutamate => N-Acetyl-L-glutamate 5-phosphate. ATP + N-Acetyl-L-glutamate <=> ADP + N-Acetyl-L-glutamate 5-phosphate (R02649, EC 2.7.2.8). Catalysed by acetylglutamate kinase: argB (F9282_00515).
Step 3: N-Acetyl-L-glutamate 5-phosphate => N-Acetyl-L-glutamate 5-semialdehyde. N-Acetyl-L-glutamate 5-semialdehyde + Orthophosphate + NADP+ <=> N-Acetyl-L-glutamate 5-phosphate + NADPH + H+ (R03443, EC 1.2.1.38). Catalysed by N-acetyl-gamma-glutamyl-phosphate reductase: argC (F9282_00510).
Step 4: N-Acetyl-L-glutamate 5-semialdehyde => N-Acetylornithine. N-Acetylornithine + 2-Oxoglutarate <=> N-Acetyl-L-glutamate 5-semialdehyde + L-Glutamate (R02283, EC 2.6.1.11). Catalysed by acetylornithine/N-succinyldiaminopimelate aminotransferase: F9282_18265.
Step 5: N-Acetylornithine => L-Ornithine. N-Acetylornithine + H2O <=> Acetate + L-Ornithine (R00669, EC 3.5.1.16). Catalysed by acetylornithine deacetylase: argE (F9282_00505).

Reaction sequence 4:
Step 1: 3-Methyl-2-oxobutanoic acid + Acetyl-CoA => alpha-Isopropylmalate. alpha-Isopropylmalate + CoA <=> Acetyl-CoA + 3-Methyl-2-oxobutanoic acid + H2O (R01213, EC 2.3.3.13). Catalysed by 2-isopropylmalate synthase: leuA (F9282_13915).
Step 2: alpha-Isopropylmalate => (2R,3S)-3-Isopropylmalate. alpha-Isopropylmalate <=> 2-Isopropylmaleate + H2O (R03968, EC 4.2.1.33). Catalysed by 3-isopropylmalate/(R)-2-methylmalate dehydratase large subunit: leuC (F9282_13925); 3-isopropylmalate/(R)-2-methylmalate dehydratase small subunit: leuD (F9282_13930). Then: (2R,3S)-3-Isopropylmalate <=> 2-Isopropylmaleate + H2O (R04001, EC 4.2.1.33). Catalysed by 3-isopropylmalate/(R)-2-methylmalate dehydratase large subunit: leuC; 3-isopropylmalate/(R)-2-methylmalate dehydratase small subunit: leuD.
Step 3: (2R,3S)-3-Isopropylmalate => 4-Methyl-2-oxopentanoate. (2R,3S)-3-Isopropylmalate + NAD+ <=> (2S)-2-Isopropyl-3-oxosuccinate + NADH + H+ (R04426, EC 1.1.1.85). Catalysed by 3-isopropylmalate dehydrogenase: leuB (F9282_13920). Then: 4-Methyl-2-oxopentanoate + CO2 <=> (2S)-2-Isopropyl-3-oxosuccinate (R01652). Non-enzymatic.

Reaction sequence 5 (genes listed for only part of it):
Step 1: Pyruvate => (R)-2-Methylmalate. Reaction R07399. No gene is listed for this step.
Step 2: (R)-2-Methylmalate => 2-Methylmaleate. (R)-2-Methylmalate <=> 2-Methylmaleate + H2O (R03896, EC 4.2.1.35). Catalysed by 3-isopropylmalate/(R)-2-methylmalate dehydratase large subunit: leuC; 3-isopropylmalate/(R)-2-methylmalate dehydratase small subunit: leuD.
Step 3: 2-Methylmaleate => D-erythro-3-Methylmalate. 2-Methylmaleate + H2O <=> D-erythro-3-Methylmalate (R03898, EC 4.2.1.35). Catalysed by 3-isopropylmalate/(R)-2-methylmalate dehydratase large subunit: leuC; 3-isopropylmalate/(R)-2-methylmalate dehydratase small subunit: leuD.
Step 4: D-erythro-3-Methylmalate => 2-Oxobutanoate. 2-Oxobutanoate + CO2 + NADH + H+ <=> D-erythro-3-Methylmalate + NAD+ (R00994, EC 1.1.1.85). Catalysed by 3-isopropylmalate dehydrogenase: leuB.

Further reactions:
  L-Aspartate => 4-Phospho-L-aspartate. ATP + L-Aspartate <=> ADP + 4-Phospho-L-aspartate (R00480, EC 2.7.2.4). Catalysed by aspartate kinase: lysC (F9282_17915).
  4-Phospho-L-aspartate => L-Aspartate 4-semialdehyde. L-Aspartate 4-semialdehyde + Orthophosphate + NADP+ <=> 4-Phospho-L-aspartate + NADPH + H+ (R02291, EC 1.2.1.11). Catalysed by aspartate-semialdehyde dehydrogenase: asd (F9282_00035).
  2-Oxoglutarate <=> L-Glutamate. L-Alanine + 2-Oxoglutarate <=> Pyruvate + L-Glutamate (R00258, EC 2.6.1.2). Catalysed by alanine-synthesizing transaminase: F9282_12500.
  Links 2-Oxoglutarate + L-Phenylalanine and L-Glutamate + Phenylpyruvate. L-Phenylalanine + 2-Oxoglutarate <=> Phenylpyruvate + L-Glutamate (R00694, EC 2.6.1.1). Catalysed by aspartate aminotransferase: F9282_05895.
  Links 2-Oxoglutarate + L-Tyrosine and L-Glutamate + 3-(4-Hydroxyphenyl)pyruvate. L-Tyrosine + 2-Oxoglutarate <=> 3-(4-Hydroxyphenyl)pyruvate + L-Glutamate (R00734, EC 2.6.1.1). Catalysed by aspartate aminotransferase: F9282_05895.
  2-Oxoglutarate => Succinyl-CoA. 2-Oxoglutarate + CoA + NAD+ <=> Succinyl-CoA + CO2 + NADH + H+ (R08549, EC 1.2.1.105). Catalysed by 2-oxoglutarate dehydrogenase E1 component: sucA (F9282_05015); dihydrolipoyl dehydrogenase: lpdA (F9282_13705); 2-oxoglutarate dehydrogenase E2 component (dihydrolipoamide succinyltransferase): odhB (F9282_05020).
  2-Oxoadipate => Glutaryl-CoA. 2-Oxoadipate + CoA + NAD+ <=> Glutaryl-CoA + CO2 + NADH + H+ (R01933, EC 1.2.1.-). Catalysed by dihydrolipoyl dehydrogenase: lpdA; 2-oxoglutarate dehydrogenase E2 component (dihydrolipoamide succinyltransferase): odhB.
  Pyruvate => Acetyl-CoA. Pyruvate + CoA + NAD+ <=> Acetyl-CoA + CO2 + NADH + H+ (R00209, EC 1.2.1.104). Catalysed by pyruvate dehydrogenase E1 component: aceE (F9282_13715); dihydrolipoyl dehydrogenase: lpdA; pyruvate dehydrogenase E2 component (dihydrolipoyllysine-residue acetyltransferase): aceF (F9282_13710).
  (S)-2-Acetolactate => (R)-Acetoin. (S)-2-Acetolactate <=> (R)-Acetoin + CO2 (R02948, EC 4.1.1.5). Catalysed by acetolactate decarboxylase: budA (F9282_10270).
  3-Methyl-2-oxobutanoic acid => 2-Methylpropanoyl-CoA. 3-Methyl-2-oxobutanoic acid + CoA + NAD+ <=> 2-Methylpropanoyl-CoA + CO2 + NADH + H+ (R01210, EC 1.2.1.25). Catalysed by dihydrolipoyl dehydrogenase: lpdA.
  2-Oxobutanoate <=> (S)-2-Aminobutanoate. (S)-2-Aminobutanoate + 2-Oxoglutarate <=> 2-Oxobutanoate + L-Glutamate (R10991, EC 2.6.1.42). Catalysed by branched-chain amino acid aminotransferase: ilvE.
  (S)-3-Methyl-2-oxopentanoic acid => (S)-2-Methylbutanoyl-CoA. (S)-3-Methyl-2-oxopentanoic acid + CoA + NAD+ <=> (S)-2-Methylbutanoyl-CoA + CO2 + NADH + H+ (R03171, EC 1.2.1.25). Catalysed by dihydrolipoyl dehydrogenase: lpdA.
  Oxaloacetate <=> L-Aspartate. L-Aspartate + 2-Oxoglutarate <=> Oxaloacetate + L-Glutamate (R00355, EC 2.6.1.1). Catalysed by aspartate aminotransferase: F9282_05895.
  alpha-Isopropylmalate => (2R,3S)-3-Isopropylmalate. (2R,3S)-3-Isopropylmalate <=> alpha-Isopropylmalate (R10170, EC 4.2.1.33). Catalysed by 3-isopropylmalate/(R)-2-methylmalate dehydratase large subunit: leuC; 3-isopropylmalate/(R)-2-methylmalate dehydratase small subunit: leuD.
  (2R,3S)-3-Isopropylmalate => 4-Methyl-2-oxopentanoate. (2R,3S)-3-Isopropylmalate + NAD+ <=> 4-Methyl-2-oxopentanoate + CO2 + NADH + H+ (R10052, EC 1.1.1.85). Catalysed by 3-isopropylmalate dehydrogenase: leuB.
  4-Methyl-2-oxopentanoate <=> L-Leucine. L-Leucine + 2-Oxoglutarate <=> 4-Methyl-2-oxopentanoate + L-Glutamate (R01090, EC 2.6.1.42). Catalysed by branched-chain amino acid aminotransferase: ilvE.
  4-Methyl-2-oxopentanoate => 3-Methylbutanoyl-CoA. 4-Methyl-2-oxopentanoate + CoA + NAD+ <=> 3-Methylbutanoyl-CoA + CO2 + NADH + H+ (R01651, EC 1.2.1.25). Catalysed by dihydrolipoyl dehydrogenase: lpdA.
  2-(2'-Methylthio)ethylmalic acid <=> 3-(2'-Methylthio)ethylmalic acid (R08620, EC 4.2.1.170). Catalysed by 3-isopropylmalate/(R)-2-methylmalate dehydratase large subunit: leuC.
  Links 2-Oxo-5-methylthiopentanoic acid and Homomethionine. 2-Oxo-5-methylthiopentanoic acid + L-Amino acid <=> Homomethionine + 2-Oxo acid (R08622, EC 2.6.1.-). Catalysed by branched-chain amino acid aminotransferase: ilvE.
  2-(3'-Methylthio)propylmalic acid <=> 3-(3'-Methylthio)propylmalic acid (R08624, EC 4.2.1.170). Catalysed by 3-isopropylmalate/(R)-2-methylmalate dehydratase large subunit: leuC.
  Links 2-Oxo-6-methylthiohexanoic acid and Dihomomethionine. 2-Oxo-6-methylthiohexanoic acid + L-Amino acid <=> Dihomomethionine + 2-Oxo acid (R08626, EC 2.6.1.-). Catalysed by branched-chain amino acid aminotransferase: ilvE.
  2-(4'-Methylthio)butylmalic acid <=> 3-(4'-Methylthio)butylmalic acid (R08628, EC 4.2.1.170). Catalysed by 3-isopropylmalate/(R)-2-methylmalate dehydratase large subunit: leuC.
  2-(5'-Methylthio)pentylmalic acid <=> 3-(5'-Methylthio)pentylmalic acid (R08634, EC 4.2.1.170). Catalysed by 3-isopropylmalate/(R)-2-methylmalate dehydratase large subunit: leuC.
  2-(6'-Methylthio)hexylmalic acid <=> 3-(6'-Methylthio)hexylmalic acid (R08641, EC 4.2.1.170). Catalysed by 3-isopropylmalate/(R)-2-methylmalate dehydratase large subunit: leuC.
  2-(7'-Methylthio)heptylmalic acid <=> 3-(7'-Methylthio)heptylmalic acid (R08645, EC 4.2.1.170). Catalysed by 3-isopropylmalate/(R)-2-methylmalate dehydratase large subunit: leuC.

This pathway is 2-Oxocarboxylic acid metabolism - Proteus terrae subsp. cibarius.
KEGG pathway pcib01210
Class: Pathway map

2-Oxocarboxylic acids, also called 2-oxo acids and alpha-keto acids, are the most elementary set of metabolites that includes pyruvate (2-oxopropanoate), 2-oxobutanoate, oxaloacetate (2-oxosuccinate) and 2-oxoglutarate. This diagram illustrates the architecture of chain extension and modification reaction modules for 2-oxocarboxylic acids. The chain extension module RM001 is a tricarboxylic pathway where acetyl-CoA derived carbon is used to extend the chain length by one. The chain modification modules RM002 (including RM032) and RM033, together with a reductive amination step (RC00006 or RC00036), generate basic and branched-chain amino acids, respectively. The modification module RM030 is used in the biosynthesis of glucosinolates, a class of plant secondary metabolites, for conversion to oxime followed by addition of thio-glucose moiety. Furthermore, the chain extension from 2-oxoadipate to 2-oxosuberate is followed by coenzyme B biosynthesis in methonogenic archaea.

Modules complete in this genome:
  Valine/isoleucine biosynthesis, pyruvate => valine / 2-oxobutanoate => isoleucine (M00019)
  Ornithine biosynthesis, glutamate => ornithine (M00028)
  Citrate cycle, first carbon oxidation, oxaloacetate => 2-oxoglutarate (M00010)
  Citrate cycle, second carbon oxidation, 2-oxoglutarate => oxaloacetate (M00011)
  Leucine biosynthesis, 2-oxoisovalerate => 2-oxoisocaproate (M00432)
  Pyruvate oxidation, pyruvate => acetyl-CoA (M00307)
